Steroid biosynthesis in Lactiplantibacillus plantarum
Subsystem of Lactobacillus plantarum strain Nizo2263 (Tjmoutinho/Lactobacillus), a genome-scale metabolic model of Lactiplantibacillus plantarum. It holds 3 reactions and 1 gene.
The model file names no subsystems; reactions are grouped by the subsystem or pathway that their identifiers have in BiGG, VMH, KEGG or MetaCyc, so a group may be only a fragment of its pathway.

1. rxn07312, EC 2.1.1.41
   S-Adenosyl-L-methionine + Cycloartenol <=> S-Adenosyl-homocysteine + H+ + 24-Methylenecycloartanol  (cytosol)
   Genes: 1590_._237_._peg_._341

2. S-Adenosyl-L-methionine:zymosterol C-methyltransferase, EC 2.1.1.41
   S-Adenosyl-L-methionine + Zymosterol <=> S-Adenosyl-homocysteine + H+ + Fecosterol  (cytosol)
   Genes: 1590_._237_._peg_._341

3. (S)-2,3-Epoxysqualene mutase (cyclizing, lanosterol-forming), EC 5.4.99.7
   Lanosterol => Squalene 2,3-oxide  (cytosol)